Transport, Outer Membrane Porin in an organism or community that the file does not name
Subsystem of C_aerofaciens (behzadk/ParaGEM), a genome-scale metabolic model of an organism or community that the file does not name. It holds 30 reactions and 1 gene.
The model file names no subsystems; reactions are grouped by the subsystem or pathway that their identifiers have in BiGG, VMH, KEGG or MetaCyc, so a group may be only a fragment of its pathway.

reaction | equation | compartment | EC | gene rule | PMID
ACMUMtex: N-acetylmuramate transport via diffusion (extracellular to periplasm) | N-Acetylmuramate [extracellular space] -> N-Acetylmuramate [periplasm] | several | - | - | -
ADEtex: Adenine transport via diffusion (extracellular to periplasm) | Adenine [extracellular space] <-> Adenine [periplasm] | several | - | - | -
ARBtex: L-arabinose transport via diffusion (extracellular to periplasm) | L-Arabinose [extracellular space] <-> L-Arabinose [periplasm] | several | - | - | -
CA2tex: Calcium (Ca+2) transport via diffusion (extracellular to periplasm) | Calcium [extracellular space] <-> Calcium [periplasm] | several | 3.6.3.8 | - | -
CD2tex: Cadmium (Cd+2) transport via diffusion (extracellular to periplasm) | Cadmium [extracellular space] <-> Cadmium [periplasm] | several | - | - | -
CLtex: Chloride (Cl-1) transport via diffusion (extracellular to periplasm) | Chloride [extracellular space] <-> Chloride [periplasm] | several | - | - | -
CMPtex: CMP transport via diffusion (extracellular to periplasm) | CMP [extracellular space] <-> CMP [periplasm] | several | - | - | -
CU2tex: Copper (Cu+2) transport via diffusion (extracellular to periplasm) | Cu2+ [extracellular space] <-> Cu2+ [periplasm] | several | - | - | -
CYStex: L-cysteine transport via diffusion (extracellular to periplasm) | L-Cysteine [extracellular space] <-> L-Cysteine [periplasm] | several | - | - | -
DARBtex: D-arabinose transport via diffusion (extracellular to periplasm) | D Arabinose [extracellular space] <-> D Arabinose [periplasm] | several | - | EBA40795_1 | -
FRUURtex: D-fructuronate transport via diffusion (extracellular) | D-Fructuronate [extracellular space] <-> D-Fructuronate [periplasm] | several | - | - | -
G3PEtex: Glycero-3-phosphoethanolamine transport via diffusion (extracellular to periplasm) | Sn-Glycero-3-phosphoethanolamine [extracellular space] <-> Sn-Glycero-3-phosphoethanolamine [periplasm] | several | - | - | -
G3PGtex: Glycerophoglycerol transport via diffusion (extracellular to periplasm) | Glycerophosphoglycerol [extracellular space] <-> Glycerophosphoglycerol [periplasm] | several | - | - | -
GALBDtex: Beta D-galactose transport via diffusion (extracellular to periplasm) | Beta D-Galactose [extracellular space] <-> Beta D-Galactose [periplasm] | several | - | - | -
GLCNtex: D-gluconate transport via diffusion (extracellular to periplasm) | D-Gluconate [extracellular space] <-> D-Gluconate [periplasm] | several | - | - | -
GLCURtex: D-glucuronat transport via diffusion (extracellular to periplasm) | D-Glucuronate [extracellular space] <-> D-Glucuronate [periplasm] | several | - | - | -
H2Otex: H2O transport via diffusion (extracellular to periplasm) | H2O [extracellular space] <-> H2O [periplasm] | several | - | none (spontaneous) | -
ILEtex: L-isoleucine transport via diffusion (extracellular to periplasm) | L-Isoleucine [extracellular space] <-> L-Isoleucine [periplasm] | several | - | - | -
LALALGLUtex: L-alanyl-L-glutamate transport via diffusion (extracellular to periplasm) | L-alanine-L-glutamate [extracellular space] <-> L-alanine-L-glutamate [periplasm] | several | - | - | -
LEUtex: L-leucine transport via diffusion (extracellular to periplasm) | L-Leucine [extracellular space] <-> L-Leucine [periplasm] | several | - | - | -
MNtex: Manganese (Mn+2) transport via diffusion (extracellular to periplasm) | Mn2+ [extracellular space] <-> Mn2+ [periplasm] | several | - | - | -
NH4tex: Ammonia transport via diffusion (extracellular to periplasm) | Ammonium [extracellular space] <-> Ammonium [periplasm] | several | - | none (spontaneous) | -
ORNtex: Ornithine transport via diffusion (extracellular to periplasm) | Ornithine [extracellular space] <-> Ornithine [periplasm] | several | - | - | -
PSCLYStex: Psicoselysine transporter via diffusion (extracellular) | Psicoselysine [extracellular space] <-> Psicoselysine [periplasm] | several | - | - | -
PYDAMtex: Pyridoxamine transport via diffusion (extracellular) | Pyridoxamine [extracellular space] <-> Pyridoxamine [periplasm] | several | - | - | -
SUCRtex: Sucrose transport transport via diffusion (extracellular to periplasm) | Sucrose [extracellular space] <-> Sucrose [periplasm] | several | - | - | -
SUCtpp: Sucrose transport via permease | Sucrose [periplasm] -> Sucrose [cytosol] | several | - | - | -
VALtex: L-valine transport via diffusion (extracellular to periplasm) | L-Valine [extracellular space] <-> L-Valine [periplasm] | several | - | - | -
Zn2tex: Zinc (Zn+2) transport via diffusion (extracellular to periplasm) | Zinc [extracellular space] <-> Zinc [periplasm] | several | - | - | -
NO3tex: Nitrate transport via diffusion (extracellular to periplasm) | Nitrate [extracellular space] <-> Nitrate [periplasm] | several | - | - | -